91891.57 (emmamglass/PATHGENN): fatty acid beta-oxidation II (peroxisome)
Organism: Legionella pneumophila subsp. pneumophila
3 reactions and 6 genes.
The model file names no subsystems; reactions are grouped by the subsystem or pathway that their identifiers have in BiGG, VMH, KEGG or MetaCyc, so a group may be only a fragment of its pathway.
The model names genes by KEGG entries, such as fnu:FN1424. These are probably homologs, not this organism's own genes.

1. Acyl-Coa Oxidase (rxn35693_c), EC 1.3.3.6
   O2 + Hexanoyl-CoA => H2O2 + (2E)-Hexenoyl-CoA  (cytosol)
   Genes: fnu:FN1424 or lph:LPV_0388 or lpp:lpp1691 or dgi:Desgi_4674 or lpp:lpp0931 or lpo:LPO_0880

2. Acyl-Coa Oxidase (rxn35692_c), EC 1.3.3.6
   O2 + Myristoyl-CoA => H2O2 + (2E)-Tetradecenoyl-CoA  (cytosol)
   Genes: lph:LPV_0388 or lpp:lpp1691 or dgi:Desgi_4674 or lpo:LPO_0880

3. Acyl-Coa Oxidase (rxn35691_c), EC 1.3.3.6
   O2 + Palmitoyl-CoA => H2O2 + (2E)-Hexadecenoyl-CoA  (cytosol)
   Genes: lph:LPV_0388 or lpp:lpp1691 or dgi:Desgi_4674 or lpo:LPO_0880

Genes: fnu:FN1424, lph:LPV_0388, lpp:lpp1691, dgi:Desgi_4674, lpp:lpp0931, lpo:LPO_0880